A KEGG organism pathway
Organism: Staphylococcus aureus RF122 (Prokaryotes > Bacteria > Bacilli > Staphylococcus)
Genes are placed on KEGG's reference pathway by orthology. The organism may not use every step.

Reaction sequence 1:
1. Pyruvate => (S)-2-Acetolactate. (S)-2-Acetolactate + CO2 <=> 2 Pyruvate (R00226, EC 2.2.1.6). Catalysed by acetolactate synthase I/II/III large subunit: ilvB (SAB1939), SAB2087c; acetolactate synthase I/III small subunit: ilvH (SAB1940).
2. (S)-2-Acetolactate <=> 3-Hydroxy-3-methyl-2-oxobutanoic acid (R05071, EC 1.1.1.86). Catalysed by ketol-acid reductoisomerase: ilvC (SAB1941).
3. 3-Hydroxy-3-methyl-2-oxobutanoic acid => (R)-2,3-Dihydroxy-3-methylbutanoate. (R)-2,3-Dihydroxy-3-methylbutanoate + NADP+ <=> 3-Hydroxy-3-methyl-2-oxobutanoic acid + NADPH + H+ (R04440, EC 1.1.1.86). Catalysed by ketol-acid reductoisomerase: ilvC.
- Alternative to steps 2-3: (S)-2-Acetolactate => (R)-2,3-Dihydroxy-3-methylbutanoate. (R)-2,3-Dihydroxy-3-methylbutanoate + NADP+ <=> (S)-2-Acetolactate + NADPH + H+ (R04439, EC 1.1.1.86). Catalysed by ketol-acid reductoisomerase: ilvC.
4. (R)-2,3-Dihydroxy-3-methylbutanoate => 3-Methyl-2-oxobutanoic acid. (R)-2,3-Dihydroxy-3-methylbutanoate <=> 3-Methyl-2-oxobutanoic acid + H2O (R04441, EC 4.2.1.9). Catalysed by dihydroxy-acid dehydratase: SAB1938.
5. 3-Methyl-2-oxobutanoic acid <=> L-Valine. L-Valine + 2-Oxoglutarate <=> 3-Methyl-2-oxobutanoic acid + L-Glutamate (R01214, EC 2.6.1.42). Catalysed by branched-chain amino acid aminotransferase: SAB0505.
6. New starting compound: 2-Oxobutanoate => (S)-2-Aceto-2-hydroxybutanoate. Pyruvate + 2-Oxobutanoate <=> (S)-2-Aceto-2-hydroxybutanoate + CO2 (R08648, EC 2.2.1.6). Catalysed by acetolactate synthase I/II/III large subunit: ilvB, SAB2087c; acetolactate synthase I/III small subunit: ilvH.
7. (S)-2-Aceto-2-hydroxybutanoate <=> (R)-3-Hydroxy-3-methyl-2-oxopentanoate (R05069, EC 1.1.1.86). Catalysed by ketol-acid reductoisomerase: ilvC.
8. (R)-3-Hydroxy-3-methyl-2-oxopentanoate => (R)-2,3-Dihydroxy-3-methylpentanoate. (R)-2,3-Dihydroxy-3-methylpentanoate + NADP+ <=> (R)-3-Hydroxy-3-methyl-2-oxopentanoate + NADPH + H+ (R05068, EC 1.1.1.86). Catalysed by ketol-acid reductoisomerase: ilvC.
9. (R)-2,3-Dihydroxy-3-methylpentanoate => (S)-3-Methyl-2-oxopentanoic acid. (R)-2,3-Dihydroxy-3-methylpentanoate <=> (S)-3-Methyl-2-oxopentanoic acid + H2O (R05070, EC 4.2.1.9). Catalysed by dihydroxy-acid dehydratase: SAB1938.
10. (S)-3-Methyl-2-oxopentanoic acid <=> L-Isoleucine. L-Isoleucine + 2-Oxoglutarate <=> (S)-3-Methyl-2-oxopentanoic acid + L-Glutamate (R02199, EC 2.6.1.42). Catalysed by branched-chain amino acid aminotransferase: SAB0505.

Reaction sequence 2 (genes listed for only part of it):
1. L-Aspartate => 4-Phospho-L-aspartate. ATP + L-Aspartate <=> ADP + 4-Phospho-L-aspartate (R00480, EC 2.7.2.4). Catalysed by aspartate kinase: SAB1185c, lysC (SAB1248).
2. 4-Phospho-L-aspartate => L-Aspartate 4-semialdehyde. L-Aspartate 4-semialdehyde + Orthophosphate + NADP+ <=> 4-Phospho-L-aspartate + NADPH + H+ (R02291, EC 1.2.1.11). Catalysed by aspartate-semialdehyde dehydrogenase: asd (SAB1249).
3. L-Aspartate 4-semialdehyde => L-Homoserine. L-Homoserine + NAD+ <=> L-Aspartate 4-semialdehyde + NADH + H+ (R01773, EC 1.1.1.3). Catalysed by homoserine dehydrogenase: SAB1186. Alternatively: L-Homoserine + NADP+ <=> L-Aspartate 4-semialdehyde + NADPH + H+ (R01775, EC 1.1.1.3). Catalysed by homoserine dehydrogenase: SAB1186.
4. L-Homoserine => O-Succinyl-L-homoserine. Succinyl-CoA + L-Homoserine <=> CoA + O-Succinyl-L-homoserine (R01777, EC 2.3.1.46). Catalysed by homoserine O-acetyltransferase/O-succinyltransferase: SAB0012.
5. O-Succinyl-L-homoserine => L-Cystathionine. O-Succinyl-L-homoserine + L-Cysteine <=> L-Cystathionine + Succinate (R03260, EC 2.5.1.48). Catalysed by cystathionine gamma-synthase: SAB0309c.
6. From the product of step 3: L-Homoserine => O-Phospho-L-homoserine. ATP + L-Homoserine <=> ADP + O-Phospho-L-homoserine (R01771, EC 2.7.1.39). Catalysed by homoserine kinase: thrB (SAB1188).
7. O-Phospho-L-homoserine => L-Cystathionine. Reaction R13363. No gene is listed for this step.
8. L-Cystathionine => L-Homocysteine. L-Cystathionine + H2O <=> L-Homocysteine + Ammonia + Pyruvate (R01286, EC 4.4.1.13). Catalysed by cysteine-S-conjugate beta-lyase: SAB0308c.
9. L-Homocysteine => L-Methionine. 5-Methyltetrahydrofolate + L-Homocysteine <=> Tetrahydrofolate + L-Methionine (R00946, EC 2.1.1.13). Catalysed by methionine synthase / methylenetetrahydrofolate reductase (NADH): metE2 (SAB0307c). Alternatively: 5-Methyltetrahydropteroyltri-L-glutamate + L-Homocysteine <=> Tetrahydropteroyltri-L-glutamate + L-Methionine (R04405, EC 2.1.1.14). Catalysed by 5-methyltetrahydropteroyltriglutamate--homocysteine methyltransferase: metE1 (SAB0306c).

Reaction sequence 3:
1. Phosphoenolpyruvate + D-Erythrose 4-phosphate => 2-Dehydro-3-deoxy-D-arabino-heptonate 7-phosphate. Phosphoenolpyruvate + D-Erythrose 4-phosphate + H2O <=> 2-Dehydro-3-deoxy-D-arabino-heptonate 7-phosphate + Orthophosphate (R01826, EC 2.5.1.54). Catalysed by 3-deoxy-7-phosphoheptulonate synthase / chorismate mutase: aroA (SAB1597c).
2. 2-Dehydro-3-deoxy-D-arabino-heptonate 7-phosphate => 3-Dehydroquinate. 2-Dehydro-3-deoxy-D-arabino-heptonate 7-phosphate <=> 3-Dehydroquinate + Orthophosphate (R03083, EC 4.2.3.4). Catalysed by 3-dehydroquinate synthase: aroB (SAB1329c).
3. 3-Dehydroquinate => 3-Dehydroshikimate. 3-Dehydroquinate <=> 3-Dehydroshikimate + H2O (R03084, EC 4.2.1.10). Catalysed by 3-dehydroquinate dehydratase I: SAB0760.
4. 3-Dehydroshikimate => Shikimate. Shikimate + NADP+ <=> 3-Dehydroshikimate + NADPH + H+ (R02413, EC 1.1.1.25). Catalysed by shikimate dehydrogenase: aroE (SAB1468c).
5. Shikimate => Shikimate 3-phosphate. ATP + Shikimate <=> ADP + Shikimate 3-phosphate (R02412, EC 2.7.1.71). Catalysed by shikimate kinase: SAB1410c.
6. Shikimate 3-phosphate => 5-O-(1-Carboxyvinyl)-3-phosphoshikimate. Phosphoenolpyruvate + Shikimate 3-phosphate <=> Orthophosphate + 5-O-(1-Carboxyvinyl)-3-phosphoshikimate (R03460, EC 2.5.1.19). Catalysed by 3-phosphoshikimate 1-carboxyvinyltransferase: aroA (SAB1328c).
7. 5-O-(1-Carboxyvinyl)-3-phosphoshikimate => Chorismate. 5-O-(1-Carboxyvinyl)-3-phosphoshikimate <=> Chorismate + Orthophosphate (R01714, EC 4.2.3.5). Catalysed by chorismate synthase: aroC (SAB1330c).

Reaction sequence 4:
1. Glycerone phosphate <=> D-Glyceraldehyde 3-phosphate. D-Glyceraldehyde 3-phosphate <=> Glycerone phosphate (R01015, EC 5.3.1.1). Catalysed by triosephosphate isomerase (TIM): tpiA (SAB0730).
2. D-Glyceraldehyde 3-phosphate <=> 3-Phospho-D-glyceroyl phosphate. D-Glyceraldehyde 3-phosphate + Orthophosphate + NAD+ <=> 3-Phospho-D-glyceroyl phosphate + NADH + H+ (R01061, EC 1.2.1.12, 1.2.1.59). Catalysed by glyceraldehyde 3-phosphate dehydrogenase (phosphorylating): gap (SAB0728); glyceraldehyde-3-phosphate dehydrogenase (NAD(P)+) (phosphorylating): gap (SAB1546c). Alternatively: D-Glyceraldehyde 3-phosphate + Orthophosphate + NADP+ <=> 3-Phospho-D-glyceroyl phosphate + NADPH + H+ (R01063, EC 1.2.1.59). Catalysed by glyceraldehyde-3-phosphate dehydrogenase (NAD(P)+) (phosphorylating): gap.
3. 3-Phospho-D-glyceroyl phosphate <=> 3-Phospho-D-glycerate. ATP + 3-Phospho-D-glycerate <=> ADP + 3-Phospho-D-glyceroyl phosphate (R01512, EC 2.7.2.3). Catalysed by phosphoglycerate kinase: pgk (SAB0729).
4. 3-Phospho-D-glycerate <=> 2-Phospho-D-glycerate. 2-Phospho-D-glycerate <=> 3-Phospho-D-glycerate (R01518, EC 5.4.2.11, 5.4.2.12). Catalysed by 2,3-bisphosphoglycerate-dependent phosphoglycerate mutase: SAB0326, SAB2296c; 2,3-bisphosphoglycerate-independent phosphoglycerate mutase: pgm (SAB0731).
5. 2-Phospho-D-glycerate <=> Phosphoenolpyruvate. 2-Phospho-D-glycerate <=> Phosphoenolpyruvate + H2O (R00658, EC 4.2.1.11). Catalysed by enolase 1/2/3: eno (SAB0732).
6. Phosphoenolpyruvate => Pyruvate. ATP + Pyruvate <=> ADP + Phosphoenolpyruvate (R00200, EC 2.7.1.40). Catalysed by pyruvate kinase: pyk (SAB1556c).

Reaction sequence 5:
1. Chorismate => Anthranilate. Chorismate + Ammonia <=> Anthranilate + Pyruvate + H2O (R00985, EC 4.1.3.27). Catalysed by anthranilate synthase component I: trpE (SAB1222); anthranilate synthase component II: trpG (SAB1223). Alternatively: Chorismate + L-Glutamine <=> Anthranilate + Pyruvate + L-Glutamate (R00986, EC 4.1.3.27). Catalysed by anthranilate synthase component I: trpE; anthranilate synthase component II: trpG.
2. Anthranilate => N-(5-Phospho-D-ribosyl)anthranilate. N-(5-Phospho-D-ribosyl)anthranilate + Diphosphate <=> Anthranilate + 5-Phospho-alpha-D-ribose 1-diphosphate (R01073, EC 2.4.2.18). Catalysed by anthranilate phosphoribosyltransferase: trpD (SAB1224).
3. N-(5-Phospho-D-ribosyl)anthranilate <=> 1-(2-Carboxyphenylamino)-1-deoxy-D-ribulose 5-phosphate (R03509, EC 5.3.1.24). Catalysed by phosphoribosylanthranilate isomerase: trpF (SAB1226).
4. 1-(2-Carboxyphenylamino)-1-deoxy-D-ribulose 5-phosphate => Indoleglycerol phosphate. 1-(2-Carboxyphenylamino)-1-deoxy-D-ribulose 5-phosphate <=> Indoleglycerol phosphate + CO2 + H2O (R03508, EC 4.1.1.48). Catalysed by indole-3-glycerol phosphate synthase: trpC (SAB1225).
5. Indoleglycerol phosphate => L-Tryptophan. L-Serine + Indoleglycerol phosphate <=> L-Tryptophan + D-Glyceraldehyde 3-phosphate + H2O (R02722, EC 4.2.1.20). Catalysed by tryptophan synthase alpha chain: trpA (SAB1228); tryptophan synthase beta chain: trpB (SAB1227).

Reaction sequence 6:
1. D-Fructose 6-phosphate + D-Glyceraldehyde 3-phosphate <=> D-Erythrose 4-phosphate + D-Xylulose 5-phosphate (R01067, EC 2.2.1.1). Catalysed by transketolase: SAB1200.
2. D-Erythrose 4-phosphate + D-Fructose 6-phosphate <=> Sedoheptulose 7-phosphate + D-Glyceraldehyde 3-phosphate. Sedoheptulose 7-phosphate + D-Glyceraldehyde 3-phosphate <=> D-Erythrose 4-phosphate + D-Fructose 6-phosphate (R08575, EC 2.2.1.2). Catalysed by transaldolase: SAB1639c.
3. Sedoheptulose 7-phosphate + D-Glyceraldehyde 3-phosphate <=> D-Ribose 5-phosphate + D-Xylulose 5-phosphate (R01641, EC 2.2.1.1). Catalysed by transketolase: SAB1200.
4. D-Xylulose 5-phosphate <=> D-Ribulose 5-phosphate. D-Ribulose 5-phosphate <=> D-Xylulose 5-phosphate (R01529, EC 5.1.3.1). Catalysed by ribulose-phosphate 3-epimerase: SAB1086.
5. D-Ribulose 5-phosphate <=> D-Ribose 5-phosphate. D-Ribose 5-phosphate <=> D-Ribulose 5-phosphate (R01056, EC 5.3.1.6). Catalysed by ribose 5-phosphate isomerase A: SAB2213c.

Reaction sequence 7:
1. D-Ribulose 5-phosphate + Formaldehyde <=> D-arabino-Hex-3-ulose 6-phosphate (R05338, EC 4.1.2.43). Catalysed by 3-hexulose-6-phosphate synthase: SAB0520.
2. D-arabino-Hex-3-ulose 6-phosphate <=> D-Fructose 6-phosphate (R05339, EC 5.3.1.27). Catalysed by 6-phospho-3-hexuloisomerase: SAB0521.
3. D-Fructose 6-phosphate <=> D-Fructose 1,6-bisphosphate. ATP + D-Fructose 6-phosphate <=> ADP + D-Fructose 1,6-bisphosphate (R00756, EC 2.7.1.11). Catalysed by 6-phosphofructokinase 1: pfkA (SAB1557c).
4. D-Fructose 1,6-bisphosphate <=> D-Glyceraldehyde 3-phosphate. D-Fructose 1,6-bisphosphate <=> Glycerone phosphate + D-Glyceraldehyde 3-phosphate (R01068, EC 4.1.2.13). Catalysed by fructose-bisphosphate aldolase, class I: fda (SAB2479); fructose-bisphosphate aldolase, class II: SAB2009c.

Reaction sequence 8:
1. Oxaloacetate + Acetyl-CoA => Citrate. Citrate + CoA <=> Acetyl-CoA + H2O + Oxaloacetate (R00351, EC 2.3.3.1, 2.3.3.5). Catalysed by citrate synthase: citZ (SAB1554c).
2. Citrate => Isocitrate. Citrate <=> cis-Aconitate + H2O (R01325, EC 4.2.1.3). Catalysed by aconitate hydratase: citB (SAB1207). Then: Isocitrate <=> cis-Aconitate + H2O (R01900, EC 4.2.1.3). Catalysed by aconitate hydratase: citB. Alternatively: Citrate <=> Isocitrate (R01324, EC 4.2.1.3). Catalysed by aconitate hydratase: citB.
3. Isocitrate => 2-Oxoglutarate. Isocitrate + NADP+ <=> Oxalosuccinate + NADPH + H+ (R01899, EC 1.1.1.42). Catalysed by isocitrate dehydrogenase: citC (SAB1553c). Then: Oxalosuccinate <=> 2-Oxoglutarate + CO2 (R00268, EC 1.1.1.42). Catalysed by isocitrate dehydrogenase: citC. Alternatively: Isocitrate + NADP+ <=> 2-Oxoglutarate + CO2 + NADPH + H+ (R00267, EC 1.1.1.42). Catalysed by isocitrate dehydrogenase: citC.

Reaction sequence 9:
1. Carbamoyl phosphate + L-Ornithine => L-Citrulline. Carbamoyl phosphate + L-Ornithine <=> Orthophosphate + L-Citrulline (R01398, EC 2.1.3.3). Catalysed by ornithine carbamoyltransferase: SAB1033, arcB (SAB2509c).
2. L-Citrulline + L-Aspartate => N-(L-Arginino)succinate. ATP + L-Citrulline + L-Aspartate <=> AMP + Diphosphate + N-(L-Arginino)succinate (R01954, EC 6.3.4.5). Catalysed by argininosuccinate synthase: argG (SAB0829c).
3. N-(L-Arginino)succinate => L-Arginine + Fumarate. N-(L-Arginino)succinate <=> Fumarate + L-Arginine (R01086, EC 4.3.2.1). Catalysed by argininosuccinate lyase: argH (SAB0828c).

Reaction sequence 10:
1. L-Serine => O-Acetyl-L-serine. L-Serine + Acetyl-CoA <=> O-Acetyl-L-serine + CoA (R00586, EC 2.3.1.30). Catalysed by serine O-acetyltransferase: cysE (SAB0479).
2. O-Acetyl-L-serine + Hydrogen sulfide => L-Cysteine. O-Acetyl-L-serine + Hydrogen sulfide <=> L-Cysteine + Acetate (R00897, EC 2.5.1.47). Catalysed by cysteine synthase: SAB0462.

Reaction sequence 11 (genes listed for only part of it):
1. L-Aspartate => 4-Phospho-L-aspartate. Reaction R00480 (SAB1185c, lysC), as in step 1 of reaction sequence 2.
2. 4-Phospho-L-aspartate => L-Aspartate 4-semialdehyde. Reaction R02291 (asd), as in step 2 of reaction sequence 2.
3. L-Aspartate 4-semialdehyde => (2S,4S)-4-Hydroxy-2,3,4,5-tetrahydrodipicolinate. L-Aspartate 4-semialdehyde + Pyruvate <=> (2S,4S)-4-Hydroxy-2,3,4,5-tetrahydrodipicolinate + H2O (R10147, EC 4.3.3.7). Catalysed by 4-hydroxy-tetrahydrodipicolinate synthase: dapA (SAB1250).
4. (2S,4S)-4-Hydroxy-2,3,4,5-tetrahydrodipicolinate => 2,3,4,5-Tetrahydrodipicolinate. 2,3,4,5-Tetrahydrodipicolinate + NAD+ + H2O <=> (2S,4S)-4-Hydroxy-2,3,4,5-tetrahydrodipicolinate + NADH + H+ (R04198, EC 1.17.1.8). Catalysed by 4-hydroxy-tetrahydrodipicolinate reductase: dapB (SAB1251). Alternatively: 2,3,4,5-Tetrahydrodipicolinate + NADP+ + H2O <=> (2S,4S)-4-Hydroxy-2,3,4,5-tetrahydrodipicolinate + NADPH + H+ (R04199, EC 1.17.1.8). Catalysed by 4-hydroxy-tetrahydrodipicolinate reductase: dapB.
5. 2,3,4,5-Tetrahydrodipicolinate => N-Acetyl-L-2-amino-6-oxopimelate. 2,3,4,5-Tetrahydrodipicolinate + Acetyl-CoA + H2O <=> N-Acetyl-L-2-amino-6-oxopimelate + CoA (R04364, EC 2.3.1.89). Catalysed by tetrahydrodipicolinate N-acetyltransferase: dapD (SAB1252).
6. N-Acetyl-L-2-amino-6-oxopimelate => N6-Acetyl-LL-2,6-diaminoheptanedioate. N6-Acetyl-LL-2,6-diaminoheptanedioate + 2-Oxoglutarate <=> N-Acetyl-L-2-amino-6-oxopimelate + L-Glutamate (R04467, EC 2.6.1.-). Catalysed by aminotransferase: SAB0917c.
7. N6-Acetyl-LL-2,6-diaminoheptanedioate => LL-2,6-Diaminoheptanedioate. Reaction R02733. No gene is listed for this step.
8. LL-2,6-Diaminoheptanedioate => meso-2,6-Diaminoheptanedioate. Reaction R02735. No gene is listed for this step.
9. meso-2,6-Diaminoheptanedioate => L-Lysine. meso-2,6-Diaminoheptanedioate <=> L-Lysine + CO2 (R00451, EC 4.1.1.20). Catalysed by diaminopimelate decarboxylase: lysA (SAB1255).

Reaction sequence 12 (genes listed for only part of it):
1. 5-Phospho-alpha-D-ribose 1-diphosphate => 1-(5-Phospho-D-ribosyl)-ATP. 1-(5-Phospho-D-ribosyl)-ATP + Diphosphate <=> ATP + 5-Phospho-alpha-D-ribose 1-diphosphate (R01071, EC 2.4.2.17). Catalysed by ATP phosphoribosyltransferase: hisG (SAB2555c).
2. 1-(5-Phospho-D-ribosyl)-ATP => Phosphoribosyl-AMP. 1-(5-Phospho-D-ribosyl)-ATP + H2O <=> Phosphoribosyl-AMP + Diphosphate (R04035, EC 3.6.1.31). Catalysed by phosphoribosyl-AMP cyclohydrolase / phosphoribosyl-ATP pyrophosphohydrolase: hisIE (SAB2548c).
3. Phosphoribosyl-AMP => 5-(5-Phospho-D-ribosylaminoformimino)-1-(5-phosphoribosyl)-imidazole-4-carboxamide. Phosphoribosyl-AMP + H2O <=> 5-(5-Phospho-D-ribosylaminoformimino)-1-(5-phosphoribosyl)-imidazole-4-carboxamide (R04037, EC 3.5.4.19). Catalysed by phosphoribosyl-AMP cyclohydrolase / phosphoribosyl-ATP pyrophosphohydrolase: hisIE.
4. 5-(5-Phospho-D-ribosylaminoformimino)-1-(5-phosphoribosyl)-imidazole-4-carboxamide <=> N-(5'-Phospho-D-1'-ribulosylformimino)-5-amino-1-(5''-phospho-D-ribosyl)-4-imidazolecarboxamide (R04640, EC 5.3.1.16). Catalysed by phosphoribosylformimino-5-aminoimidazole carboxamide ribotide isomerase: hisA (SAB2550c).
5. N-(5'-Phospho-D-1'-ribulosylformimino)-5-amino-1-(5''-phospho-D-ribosyl)-4-imidazolecarboxamide => D-erythro-1-(Imidazol-4-yl)glycerol 3-phosphate. N-(5'-Phospho-D-1'-ribulosylformimino)-5-amino-1-(5''-phospho-D-ribosyl)-4-imidazolecarboxamide + L-Glutamine <=> D-erythro-1-(Imidazol-4-yl)glycerol 3-phosphate + 1-(5'-Phosphoribosyl)-5-amino-4-imidazolecarboxamide + L-Glutamate (R04558, EC 4.3.2.10). Catalysed by imidazole glycerol-phosphate synthase subunit HisF: hisF (SAB2549c); imidazole glycerol-phosphate synthase subunit HisH: hisH (SAB2551c).
6. D-erythro-1-(Imidazol-4-yl)glycerol 3-phosphate => 3-(Imidazol-4-yl)-2-oxopropyl phosphate. D-erythro-1-(Imidazol-4-yl)glycerol 3-phosphate <=> 3-(Imidazol-4-yl)-2-oxopropyl phosphate + H2O (R03457, EC 4.2.1.19). Catalysed by imidazoleglycerol-phosphate dehydratase: hisB (SAB2552c).
7. 3-(Imidazol-4-yl)-2-oxopropyl phosphate => L-Histidinol phosphate. L-Histidinol phosphate + 2-Oxoglutarate <=> 3-(Imidazol-4-yl)-2-oxopropyl phosphate + L-Glutamate (R03243, EC 2.6.1.9). Catalysed by histidinol-phosphate aminotransferase: SAB0673.
8. L-Histidinol phosphate => L-Histidinol. Reaction R03013. No gene is listed for this step.
9. L-Histidinol => L-Histidinal. L-Histidinol + NAD+ <=> L-Histidinal + NADH + H+ (R03012, EC 1.1.1.23). Catalysed by histidinol dehydrogenase: hisD (SAB2554c).
10. L-Histidinal => L-Histidine. L-Histidinal + H2O + NAD+ <=> L-Histidine + NADH + H+ (R01163, EC 1.1.1.23). Catalysed by histidinol dehydrogenase: hisD.

Reaction sequence 13 (genes listed for only part of it):
1. L-Methionine => S-Adenosyl-L-methionine. Orthophosphate + Diphosphate + S-Adenosyl-L-methionine <=> ATP + L-Methionine + H2O (R00177, EC 2.5.1.6). Catalysed by S-adenosylmethionine synthetase: SAB1645c.
2. S-Adenosyl-L-methionine => S-Adenosyl-L-homocysteine. Reaction R10404. No gene is listed for this step.
3. S-Adenosyl-L-homocysteine => S-Ribosyl-L-homocysteine. S-Adenosyl-L-homocysteine + H2O <=> S-Ribosyl-L-homocysteine + Adenine (R00194, EC 3.2.2.9). Catalysed by adenosylhomocysteine nucleosidase: SAB1471c.
4. S-Ribosyl-L-homocysteine => L-Homocysteine. S-Ribosyl-L-homocysteine <=> (S)-4,5-Dihydroxypentane-2,3-dione + L-Homocysteine (R01291, EC 4.4.1.21). Catalysed by S-ribosylhomocysteine lyase: luxS (SAB2018).
5. L-Homocysteine => L-Cystathionine. O-Acetyl-L-serine + L-Homocysteine <=> L-Cystathionine + Acetate (R10305, EC 2.5.1.134). Catalysed by cystathionine beta-synthase (O-acetyl-L-serine): SAB0409.
6. L-Cystathionine => L-Cysteine. L-Cystathionine + H2O <=> L-Cysteine + Ammonia + 2-Oxobutanoate (R01001, EC 4.4.1.1). Catalysed by cystathionine gamma-lyase / homocysteine desulfhydrase: SAB0410.

Reaction sequence 14:
1. Chorismate <=> Prephenate (R01715, EC 5.4.99.5). Catalysed by chorismate mutase: SAB1512c; 3-deoxy-7-phosphoheptulonate synthase / chorismate mutase: aroA.
2. Prephenate => Phenylpyruvate. Prephenate <=> Phenylpyruvate + H2O + CO2 (R01373, EC 4.2.1.51). Catalysed by prephenate dehydratase: SAB1852.
3. Phenylpyruvate => L-Phenylalanine. L-Phenylalanine + 2-Oxoglutarate <=> Phenylpyruvate + L-Glutamate (R00694, EC 2.6.1.9). Catalysed by histidinol-phosphate aminotransferase: SAB0673.

Reaction sequence 15:
1. Chorismate => Prephenate. Reaction R01715 (SAB1512c, aroA), as in step 1 of reaction sequence 14.
2. Prephenate => 3-(4-Hydroxyphenyl)pyruvate. Prephenate + NAD+ <=> 3-(4-Hydroxyphenyl)pyruvate + CO2 + NADH + H+ (R01728, EC 1.3.1.12). Catalysed by prephenate dehydrogenase: SAB1220c.
3. 3-(4-Hydroxyphenyl)pyruvate => L-Tyrosine. L-Tyrosine + 2-Oxoglutarate <=> 3-(4-Hydroxyphenyl)pyruvate + L-Glutamate (R00734, EC 2.6.1.9). Catalysed by histidinol-phosphate aminotransferase: SAB0673.

Reaction sequence 16 (genes listed for only part of it):
1. L-Glutamate => N-Acetyl-L-glutamate. Acetyl-CoA + L-Glutamate <=> CoA + N-Acetyl-L-glutamate (R00259, EC 2.3.1.1). Catalysed by glutamate N-acetyltransferase / amino-acid N-acetyltransferase: SAB0123c.
2. N-Acetyl-L-glutamate => N-Acetyl-L-glutamate 5-phosphate. ATP + N-Acetyl-L-glutamate <=> ADP + N-Acetyl-L-glutamate 5-phosphate (R02649, EC 2.7.2.8). Catalysed by acetylglutamate kinase: SAB0122c.
3. N-Acetyl-L-glutamate 5-phosphate => N-Acetyl-L-glutamate 5-semialdehyde. Reaction R03443. No gene is listed for this step.
4. N-Acetyl-L-glutamate 5-semialdehyde => N-Acetylornithine. Reaction R02283. No gene is listed for this step.
5. N-Acetylornithine => L-Ornithine. N-Acetylornithine + L-Glutamate <=> L-Ornithine + N-Acetyl-L-glutamate (R02282, EC 2.3.1.35). Catalysed by glutamate N-acetyltransferase / amino-acid N-acetyltransferase: SAB0123c.

Reaction sequence 17 (genes listed for only part of it):
1. Pyruvate => (R)-2-Methylmalate. Reaction R07399. No gene is listed for this step.
2. (R)-2-Methylmalate => 2-Methylmaleate. (R)-2-Methylmalate <=> 2-Methylmaleate + H2O (R03896, EC 4.2.1.35). Catalysed by 3-isopropylmalate/(R)-2-methylmalate dehydratase large subunit: leuC (SAB1944); 3-isopropylmalate/(R)-2-methylmalate dehydratase small subunit: leuD (SAB1945).
3. 2-Methylmaleate => D-erythro-3-Methylmalate. 2-Methylmaleate + H2O <=> D-erythro-3-Methylmalate (R03898, EC 4.2.1.35). Catalysed by 3-isopropylmalate/(R)-2-methylmalate dehydratase large subunit: leuC; 3-isopropylmalate/(R)-2-methylmalate dehydratase small subunit: leuD.
4. D-erythro-3-Methylmalate => 2-Oxobutanoate. 2-Oxobutanoate + CO2 + NADH + H+ <=> D-erythro-3-Methylmalate + NAD+ (R00994, EC 1.1.1.85). Catalysed by 3-isopropylmalate dehydrogenase: leuB (SAB1943).

Further reactions:
- N-Succinyl-LL-2,6-diaminoheptanedioate => LL-2,6-Diaminoheptanedioate. N-Succinyl-LL-2,6-diaminoheptanedioate + H2O <=> Succinate + LL-2,6-Diaminoheptanedioate (R02734, EC 3.5.1.18). Catalysed by succinyl-diaminopimelate desuccinylase: SAB1611c, SAB1877.
- L-Threonine => 2-Oxobutanoate. L-Threonine <=> 2-Oxobutanoate + Ammonia (R00996, EC 4.3.1.19). Catalysed by threonine dehydratase: tdcB (SAB1303c), ilvA (SAB1946).
- L-Arginine => L-Ornithine + Urea. L-Arginine + H2O <=> L-Ornithine + Urea (R00551, EC 3.5.3.1). Catalysed by arginase: rocF (SAB2044c).
- O-Phospho-L-homoserine => L-Threonine. O-Phospho-L-homoserine + H2O <=> L-Threonine + Orthophosphate (R01466, EC 4.2.3.1). Catalysed by threonine synthase: thrC (SAB1187).
- (S)-1-Pyrroline-5-carboxylate => L-Proline. L-Proline + NADP+ <=> (S)-1-Pyrroline-5-carboxylate + NADPH + H+ (R01251, EC 1.5.1.2). Catalysed by pyrroline-5-carboxylate reductase: SAB1364.
- 3-Phospho-D-glycerate <=> 3-Phosphonooxypyruvate. 3-Phospho-D-glycerate + NAD+ <=> 3-Phosphonooxypyruvate + NADH + H+ (R01513, EC 1.1.1.95). Catalysed by D-3-phosphoglycerate dehydrogenase / 2-oxoglutarate reductase: SAB1582.
- L-Arogenate => L-Phenylalanine. L-Arogenate <=> L-Phenylalanine + H2O + CO2 (R00691, EC 4.2.1.51). Catalysed by prephenate dehydratase: SAB1852.
- D-Ribose 5-phosphate => 5-Phospho-alpha-D-ribose 1-diphosphate. ATP + D-Ribose 5-phosphate <=> AMP + 5-Phospho-alpha-D-ribose 1-diphosphate (R01049, EC 2.7.6.1). Catalysed by ribose-phosphate pyrophosphokinase: prs (SAB0449).
- Pyruvate => Oxaloacetate. ATP + Pyruvate + HCO3- <=> ADP + Orthophosphate + Oxaloacetate (R00344, EC 6.4.1.1). Catalysed by pyruvate carboxylase: SAB0979.
- 3-Methyl-2-oxobutanoic acid => alpha-Isopropylmalate. alpha-Isopropylmalate + CoA <=> Acetyl-CoA + 3-Methyl-2-oxobutanoic acid + H2O (R01213, EC 2.3.3.13). Catalysed by 2-isopropylmalate synthase: leuA (SAB1942).
- alpha-Isopropylmalate => (2R,3S)-3-Isopropylmalate. (2R,3S)-3-Isopropylmalate <=> alpha-Isopropylmalate (R10170, EC 4.2.1.33). Catalysed by 3-isopropylmalate/(R)-2-methylmalate dehydratase large subunit: leuC; 3-isopropylmalate/(R)-2-methylmalate dehydratase small subunit: leuD.
- (2R,3S)-3-Isopropylmalate => 4-Methyl-2-oxopentanoate. (2R,3S)-3-Isopropylmalate + NAD+ <=> 4-Methyl-2-oxopentanoate + CO2 + NADH + H+ (R10052, EC 1.1.1.85). Catalysed by 3-isopropylmalate dehydrogenase: leuB.
- L-Glutamate => L-Glutamine. ATP + L-Glutamate + Ammonia <=> ADP + Orthophosphate + L-Glutamine (R00253, EC 6.3.1.2). Catalysed by glutamine synthetase: glnA (SAB1172).
- L-Glutamine => L-Glutamate. 2 L-Glutamate + NADP+ <=> L-Glutamine + 2-Oxoglutarate + NADPH + H+ (R00114, EC 1.4.1.13). Catalysed by glutamate synthase (NADPH) large chain: gltA (SAB0421); glutamate synthase (NADPH) small chain: gltB (SAB0422).
- L-Threonine <=> Glycine. L-Threonine <=> Glycine + Acetaldehyde (R00751, EC 4.1.2.48). Catalysed by threonine aldolase: SAB1178c.
- Glycine <=> L-Serine. 5,10-Methylenetetrahydrofolate + Glycine + H2O <=> Tetrahydrofolate + L-Serine (R00945, EC 2.1.2.1). Catalysed by glycine hydroxymethyltransferase: glyA (SAB1997c).
- L-Serine => Pyruvate. L-Serine <=> Pyruvate + Ammonia (R00220, EC 4.3.1.17, 4.3.1.19). Catalysed by L-serine dehydratase: SAB2404c, SAB2405c; threonine dehydratase: tdcB, ilvA.
- (S)-1-Pyrroline-5-carboxylate => L-Proline. L-Proline + NAD+ <=> (S)-1-Pyrroline-5-carboxylate + NADH + H+ (R01248, EC 1.5.1.2). Catalysed by pyrroline-5-carboxylate reductase: SAB1364.
- O-Phospho-L-serine => L-Cysteine. O-Phospho-L-serine + Hydrogen sulfide <=> L-Cysteine + Orthophosphate (R07274, EC 2.5.1.47). Catalysed by cysteine synthase: SAB0462.
- L-Histidinol => L-Histidine. L-Histidinol + 2 NAD+ + H2O <=> L-Histidine + 2 NADH + 2 H+ (R01158, EC 1.1.1.23). Catalysed by histidinol dehydrogenase: hisD.
- L-Leucine <=> 4-Methyl-2-oxopentanoate. L-Leucine + 2-Oxoglutarate <=> 4-Methyl-2-oxopentanoate + L-Glutamate (R01090, EC 2.6.1.42). Catalysed by branched-chain amino acid aminotransferase: SAB0505.

Name of this pathway: Biosynthesis of amino acids - Staphylococcus aureus RF122
KEGG pathway sab01230
Class: Pathway map

Modules complete in this genome:
- Valine/isoleucine biosynthesis, pyruvate => valine / 2-oxobutanoate => isoleucine (M00019)
- Cysteine biosynthesis, serine => cysteine (M00021)
- Shikimate pathway, phosphoenolpyruvate + erythrose-4P => chorismate (M00022)
- Tryptophan biosynthesis, chorismate => tryptophan (M00023)
- Formaldehyde assimilation, ribulose monophosphate pathway (M00345)
- Citrate cycle, first carbon oxidation, oxaloacetate => 2-oxoglutarate (M00010)
- Glycolysis, core module involving three-carbon compounds (M00002)
- PRPP biosynthesis, ribose-5P => PRPP (M00005)
- Pentose phosphate pathway, non-oxidative phase, fructose-6P => ribose-5P (M00007)
- Methionine biosynthesis, aspartate => homoserine => methionine (M00017)
- Threonine biosynthesis, aspartate => homoserine => threonine (M00018)
- Isoleucine biosynthesis, threonine => 2-oxobutanoate => isoleucine (M00570)
- Pentose phosphate pathway, archaea, fructose-6P => ribose-5P (M00580)
- Leucine biosynthesis, 2-oxoisovalerate => 2-oxoisocaproate (M00432)
- Arginine biosynthesis, ornithine => arginine (M00844)
